D-Alanine metabolism in Synechococcus sp. (strain CC9605)
Subsystem of Path2Models BMID000000140569, a genome-scale metabolic model of Synechococcus sp. (strain CC9605). It holds 2 reactions and 4 genes.
The model assigns no subsystems; reactions are grouped by the KEGG pathway of their KEGG reaction, so a group may be only a fragment of its pathway. Arrows are two-way because the pipeline did not curate directions.

- H(+) + D-alanyl-D-alanine + ADP + phosphate ⇌ 2 D-alanine zwitterion + ATP in the intracellular. D-alanine:D-alanine ligase (ADP-forming) (EC 6.3.2.4), encoded by Syncc9605_0849 or MetaCyc_GJ7R_879_MONOMER.
- D-alanine zwitterion ⇌ L-alanine zwitterion in the intracellular. alanine racemase (EC 5.1.1.1), encoded by Syncc9605_0345 or MetaCyc_GJ7R_356_MONOMER.

Genes: Syncc9605_0849, MetaCyc_GJ7R_879_MONOMER, Syncc9605_0345, MetaCyc_GJ7R_356_MONOMER